# Riboflavin metabolism - Rhodopseudomonas sp. P2A-2r
KEGG pathway rhor00740
Organism: Rhodopseudomonas sp. P2A-2r (Prokaryotes > Bacteria > Alphaproteobacteria > Rhodopseudomonas)
Projected from a reference pathway through KEGG orthologs, so not all of it need apply to this organism.
Only part of this genome's gene assignments is listed here.
Class: Metabolism > Metabolism of cofactors and vitamins

[Riboflavin biosynthesis, plants and bacteria, GTP => riboflavin/FMN/FAD (module M00125, partly present)]
1. GTP => 2,5-Diamino-6-(5-phospho-D-ribosylamino)pyrimidin-4(3H)-one. GTP + 4 H2O <=> Formate + 2,5-Diamino-6-(5-phospho-D-ribosylamino)pyrimidin-4(3H)-one + 2 Orthophosphate (R00425, EC 3.5.4.25). Catalysed by 3,4-dihydroxy 2-butanone 4-phosphate synthase / GTP cyclohydrolase II: ribB (ONR75_08050).
2. 2,5-Diamino-6-(5-phospho-D-ribosylamino)pyrimidin-4(3H)-one => 5-Amino-6-(5'-phosphoribosylamino)uracil. 2,5-Diamino-6-(5-phospho-D-ribosylamino)pyrimidin-4(3H)-one + H2O <=> 5-Amino-6-(5'-phosphoribosylamino)uracil + Ammonia (R03459, EC 3.5.4.26). Catalysed by diaminohydroxyphosphoribosylaminopyrimidine deaminase / 5-amino-6-(5-phosphoribosylamino)uracil reductase: ribD (ONR75_15540).
3. 5-Amino-6-(5'-phosphoribosylamino)uracil => 5-Amino-6-(5'-phospho-D-ribitylamino)uracil. 5-Amino-6-(5'-phospho-D-ribitylamino)uracil + NADP+ <=> 5-Amino-6-(5'-phosphoribosylamino)uracil + NADPH + H+ (R03458, EC 1.1.1.193). Catalysed by diaminohydroxyphosphoribosylaminopyrimidine deaminase / 5-amino-6-(5-phosphoribosylamino)uracil reductase: ribD.
4. 5-Amino-6-(5'-phospho-D-ribitylamino)uracil => 5-Amino-6-(1-D-ribitylamino)uracil. Reaction R07280.
5. New starting compound: D-Ribulose 5-phosphate => L-3,4-Dihydroxybutan-2-one 4-phosphate. D-Ribulose 5-phosphate <=> L-3,4-Dihydroxybutan-2-one 4-phosphate + Formate (R07281, EC 4.1.99.12). Catalysed by 3,4-dihydroxy 2-butanone 4-phosphate synthase / GTP cyclohydrolase II: ribB.
6. 5-Amino-6-(1-D-ribitylamino)uracil + L-3,4-Dihydroxybutan-2-one 4-phosphate => 6,7-Dimethyl-8-(D-ribityl)lumazine. 5-Amino-6-(1-D-ribitylamino)uracil + L-3,4-Dihydroxybutan-2-one 4-phosphate <=> 6,7-Dimethyl-8-(D-ribityl)lumazine + 2 H2O + Orthophosphate (R04457, EC 2.5.1.78). Catalysed by 6,7-dimethyl-8-ribityllumazine synthase: ribH (ONR75_15550), ONR75_26115, ONR75_28885.
7. 6,7-Dimethyl-8-(D-ribityl)lumazine => Riboflavin. 2 6,7-Dimethyl-8-(D-ribityl)lumazine <=> Riboflavin + 5-Amino-6-(1-D-ribitylamino)uracil (R00066, EC 2.5.1.9). Catalysed by riboflavin synthase: ONR75_15545.
8. Riboflavin => FMN. ATP + Riboflavin <=> ADP + FMN (R00549, EC 2.7.1.26). Catalysed by riboflavin kinase / FMN adenylyltransferase: ONR75_26275.
9. FMN => FAD. ATP + FMN <=> Diphosphate + FAD (R00161, EC 2.7.7.2). Catalysed by riboflavin kinase / FMN adenylyltransferase: ONR75_26275.

[Further reactions]
- Reduced FMN => Dimethylbenzimidazole. Reduced FMN + Oxygen <=> Dimethylbenzimidazole + D-Erythrose 4-phosphate + H2O (R09083, EC 1.13.11.79). Catalysed by 5,6-dimethylbenzimidazole synthase: bluB (ONR75_14370).
- Dimethylallyl diphosphate => Dimethylallyl phosphate. Dimethylallyl diphosphate + H2O <=> Dimethylallyl phosphate + Orthophosphate (R12896, EC 3.6.1.-). Catalysed by ADP-ribose diphosphatase: ONR75_27540.
